AGORA2 Pseudomonas stutzeri A1501: Citric acid cycle
Organism: Pseudomonas stutzeri A1501
25 reactions and 24 genes.
Reactions are grouped by the subsystem they have in other AGORA2 strains.

1. succinate dehyrdogenase (SUCD4), EC 1.3.99.1
   FADH2 + Ubiquinone-8 ⇌ FAD + Ubiquinol-8  (cytoplasm)
   Genes: (PST_RS09485 and PST_RS09490) or PST_RS09475 or PST_RS09480

2. 3-Carboxy-1-hydroxypropyl-ThPP:lipoamide (3CARLPDH), EC 1.2.4.2
   3-Carboxy-1-hydroxypropyl-ThPP + lipoamide ⇌ S-Succinyldihydrolipoamide + Thiamine diphosphate  (cytoplasm)
   Genes: 379731.5.1889_11.peg or 379731.5.1890_12.peg or 379731.5.1891_13.peg

3. 2-oxoglutarate dehydrogenase (r0163c), EC 1.2.4.2
   2-Oxoglutarate + H+ + Thiamine diphosphate → 3-Carboxy-1-hydroxypropyl-ThPP + CO2  (cytoplasm)
   Genes: 379731.5.1889_11.peg or 379731.5.1890_12.peg or 379731.5.1891_13.peg

4. aconitase (half-reaction A, Citrate hydro-lyase) (ACONTa), EC 4.2.1.3
   Citrate ⇌ cis-Aconitate + H2O  (cytoplasm)
   Genes: PST_RS10365 or (PST_RS10365 and PST_RS09345)

5. aconitase (half-reaction B, Isocitrate hydro-lyase) (ACONTb), EC 4.2.1.3
   cis-Aconitate + H2O ⇌ Isocitrate  (cytoplasm)
   Genes: PST_RS10365 or (PST_RS09345 and PST_RS10365)

6. isocitrate dehydrogenase NAD irreversible (ICDHxi)
   Isocitrate + NAD+ → 2-Oxoglutarate + CO2 + NADH  (cytoplasm)

7. Isocitrate Dehydrogenase (NADP) (ICDHy), EC 1.1.1.42
   Isocitrate + NADP+ → 2-Oxoglutarate + CO2 + NADPH  (cytoplasm)
   Genes: 379731.5.2310_7.peg or 379731.5.2312_10.peg or 379731.5.2312_10.peg

8. Isocitrate lyase (ICL), EC 4.1.3.1
   Isocitrate → glyoxylate + Succinate  (cytoplasm)
   Genes: 379731.5.2321_41.peg

9. succinate dehydrogenase (SUCD1i)
   FAD + Succinate → FADH2 + Fumarate  (cytoplasm)

10. fumarate reductase (FRD2), EC 1.3.99.1
   Fumarate + Menaquinol 8 → Menaquinone 8 + Succinate  (cytoplasm)
   Genes: 379731.5.1887_22.peg or 379731.5.1888_23.peg

11. Malate dehydrogenase (menaquinone 8 as acceptor) (MDH3), EC 1.1.5.4
   L-malate + Menaquinone 8 → Menaquinol 8 + Oxaloacetate  (cytoplasm)
   Genes: 379731.5.1099_40.peg

12. citrate synthase (CS), EC 2.3.3.1, 2.3.3.16, 2.3.3.3
   Acetyl-CoA + H2O + Oxaloacetate → Citrate + CoA + H+  (cytoplasm)

13. Citrate Lyase (CITL), EC 4.1.3.6
   Citrate → Acetate + Oxaloacetate  (cytoplasm)

14. Malate Dehydrogenase (MDH), EC 1.1.1.299, 1.1.1.37
   L-malate + NAD+ ⇌ H+ + NADH + Oxaloacetate  (cytoplasm)

15. Oxaloacetate synthase, reversible (OAASr), EC 2.3.3.1, 2.3.3.3, 4.1.3.7
   Citrate + CoA + H+ ⇌ Acetyl-CoA + H2O + Oxaloacetate  (cytoplasm)
   Genes: 379731.5.1884.peg

16. phosphoenolpyruvate carboxykinase (PPCK), EC 4.1.1.49
   ATP + Oxaloacetate → ADP + CO2 + Phosphoenolpyruvate  (cytoplasm)
   Genes: PST_RS01530

17. succinate dehydrogenase (irreversible) (menaquinone8) (SUCDimq)
   Menaquinone 8 + Succinate → Fumarate + Menaquinol 8  (cytoplasm)
   Genes: 379731.5.1885_29.peg or 379731.5.1886_33.peg

18. fumarate reductase (FRD3), EC 1.3.99.1
   2-Demethylmenaquinol 8 + Fumarate → 2-Demethylmenaquinone 8 + Succinate  (cytoplasm)
   Genes: 379731.5.1887_22.peg or 379731.5.1888_23.peg

19. succinate dehydrogenase (irreversible) (SUCDi), EC 1.3.5.2
   Ubiquinone-8 + Succinate → Fumarate + Ubiquinol-8  (cytoplasm)
   Genes: 379731.5.1885_29.peg or 379731.5.1886_33.peg

20. fumarate reductase (FRD7), EC 1.3.99.1
   Fumarate + Ubiquinol-8 → Ubiquinone-8 + Succinate  (cytoplasm)

21. succinyl-CoA synthetase (ADP-forming) (SUCOAS), EC 6.2.1.5
   ATP + CoA + Succinate ⇌ ADP + phosphate + Succinyl-CoA  (cytoplasm)
   Genes: 379731.5.1892_21.peg or 379731.5.1893_20.peg

22. succinyl-CoA:enzyme N6-(dihydrolipoyl)lysine S-succinyltransferase, irreversible (r0556ci)
   dihydrolipoamide + Succinyl-CoA → S-Succinyldihydrolipoamide + CoA  (cytoplasm)
   Genes: 379731.5.1889_11.peg or 379731.5.1890_12.peg or 379731.5.1891_13.peg

23. Fumarase (FUM), EC 4.2.1.2
   Fumarate + H2O ⇌ L-malate  (cytoplasm)
   Genes: 379731.5.1146_34.peg or 379731.5.1689_36.peg

24. (S)-Malate:FAD oxidoreductase, irreversible (MALFADOi)
   FAD + L-malate → FADH2 + Oxaloacetate  (cytoplasm)
   Genes: PST_RS05620

25. Malate dehydrogenase (ubiquinone 8 as acceptor) (MDH2), EC 1.1.5.4
   L-malate + Ubiquinone-8 → Oxaloacetate + Ubiquinol-8  (cytoplasm)
   Genes: 379731.5.1099_40.peg

Genes: 379731.5.1889_11.peg, 379731.5.1890_12.peg, 379731.5.1891_13.peg, PST_RS10365, PST_RS09345, 379731.5.1887_22.peg, 379731.5.1888_23.peg, 379731.5.1146_34.peg, 379731.5.1689_36.peg, 379731.5.2310_7.peg, 379731.5.2312_10.peg, 379731.5.2321_41.peg, PST_RS05620, 379731.5.1099_40.peg, 379731.5.1884.peg, PST_RS01530, PST_RS09485, PST_RS09490, PST_RS09475, PST_RS09480, 379731.5.1885_29.peg, 379731.5.1886_33.peg, 379731.5.1892_21.peg, 379731.5.1893_20.peg